One subsystem of I49 (AGStecher/OMM12-Resource), a genome-scale metabolic model of Limosilactobacillus reuteri: 29 reactions and 7 genes.

- NADP + Ethanol ⇌ H+ + NADPH + Acetaldehyde in the cytosol. Ethanol:NADP+ oxidoreductase (EC 1.1.1.2), encoded by QQR14039_1 or QQR15284_1. KEGG R00746; MetaNetX MNXR95726.
- NAD + Glycerol ⇌ H+ + NADH + D-Glyceraldehyde in the cytosol. Glycerol:NAD+ oxidoreductase (EC 1.1.1.1), encoded by QQR13880_1 or QQR13989_1 or QQR14394_1 or QQR15113_1 or QQR15284_1 or QQR15514_1. KEGG R01036; MetaNetX MNXR95709.
- NADP + Glycerol ⇌ H+ + NADPH + D-Glyceraldehyde in the cytosol. Glycerol:NADP+ oxidoreductase (EC 1.1.1.2), encoded by QQR13880_1 or QQR13989_1 or QQR14039_1 or QQR14394_1 or QQR15113_1 or QQR15284_1 or QQR15514_1. KEGG R01041; MetaNetX MNXR95711.
- NADP + Xylitol ⇌ H+ + NADPH + Xylose in the cytosol. Xylitol:NADP+ oxidoreductase (EC 1.1.1.21, 1.1.1.139), encoded by QQR13880_1 or QQR13989_1 or QQR14394_1 or QQR15113_1 or QQR15514_1. KEGG R01431; MetaNetX MNXR105261.
- NAD + L-Lyxitol ⇌ H+ + NADH + L-Arabinose in the cytosol. L-Arabitol:NAD+ 1-oxidoreductase (EC 1.1.1.21, 1.1.1.139), encoded by QQR13880_1 or QQR13989_1 or QQR14394_1 or QQR15113_1 or QQR15514_1. KEGG R01758; MetaNetX MNXR107157.
- NADP + L-Lyxitol ⇌ H+ + NADPH + L-Arabinose in the cytosol. L-Arabitol:NADP+ 1-oxidoreductase (EC 1.1.1.21, 1.1.1.139), encoded by QQR13880_1 or QQR13989_1 or QQR14394_1 or QQR15113_1 or QQR15514_1. KEGG R01759; MetaNetX MNXR107158.
- NADP + Sorbitol ⇌ H+ + D-Glucose + NADPH in the cytosol. D-Glucitol:NADP+ 1-oxidoreductase (EC 1.1.1.21, 1.1.1.139), encoded by QQR13880_1 or QQR13989_1 or QQR14394_1 or QQR15113_1 or QQR15514_1.
- NADP + 1,2-Propanediol ⇌ H+ + NADPH + Lactaldehyde in the cytosol. Propane-1,2-diol:NAD+ 1-oxidoreductase (EC 1.1.1.21, 1.1.1.139), encoded by QQR13880_1 or QQR13989_1 or QQR14394_1 or QQR15113_1 or QQR15514_1. KEGG R02259, R02577; MetaNetX MNXR107414.
- NAD + Lactaldehyde ⇌ H+ + NADH + 2-Oxopropanal in the cytosol. Lactaldehyde:NAD+ 1-oxidoreductase (EC 1.1.1.21, 1.1.1.139), encoded by QQR13880_1 or QQR13989_1 or QQR14394_1 or QQR15113_1 or QQR15514_1. KEGG R02531, R10715; MetaNetX MNXR95715.
- NAD + D-Lactaldehyde ⇌ H+ + NADH + 2-Oxopropanal in the cytosol. (R)-Lactaldehyde:NAD+ oxidoreductase (EC 1.1.1.21, 1.1.1.139), encoded by QQR13880_1 or QQR13989_1 or QQR14394_1 or QQR15113_1 or QQR15514_1. KEGG R02527; MetaNetX MNXR101008.
- NAD + L-Lactaldehyde ⇌ H+ + NADH + 2-Oxopropanal in the cytosol. Lactaldehyde:NAD+ 1-oxidoreductase (EC 1.1.1.21, 1.1.1.139), encoded by QQR13880_1 or QQR13989_1 or QQR14394_1 or QQR15113_1 or QQR15514_1.
- NADP + Tryptophol ⇌ H+ + NADPH + Indoleacetaldehyde in the cytosol. indole-3-ethanol:NADP+ oxidoreductase (EC 1.1.1.2), encoded by QQR14039_1 or QQR15284_1. KEGG R02680; MetaNetX MNXR107662.
- NADP + 6-Hydroxyhexanoate ⇌ H+ + NADPH + 6-Oxohexanoate in the cytosol. 6-Hydroxyhexanoate:NADP+ oxidoreductase (EC 1.1.1.2), encoded by QQR14039_1 or QQR15284_1. KEGG R05231; MetaNetX MNXR109407.
- NAD + Alditol ⇌ H+ + NADH + Aldose in the cytosol. Alditol:NAD+ 1-oxidoreductase (EC 1.1.1.21, 1.1.1.139), encoded by QQR13880_1 or QQR13989_1 or QQR14394_1 or QQR15113_1 or QQR15514_1. KEGG R02819; MetaNetX MNXR107749.
- NADP + Alditol ⇌ H+ + NADPH + Aldose in the cytosol. Alditol:NADP+ 1-oxidoreductase (EC 1.1.1.21, 1.1.1.139), encoded by QQR13880_1 or QQR13989_1 or QQR14394_1 or QQR15113_1 or QQR15514_1. KEGG R02820; MetaNetX MNXR107750.
- H+ + NADH + Galactose ⇌ NAD + Dulcose in the cytosol. galactitol:NAD+ 1-oxidoreductase (EC 1.1.1.21, 1.1.1.139), encoded by QQR13880_1 or QQR13989_1 or QQR14394_1 or QQR15113_1 or QQR15514_1. KEGG R01093; MetaNetX MNXR106821.
- H+ + NADPH + Galactose ⇌ NADP + Dulcose in the cytosol. galactitol:NADP+ 1-oxidoreductase (EC 1.1.1.21, 1.1.1.139), encoded by QQR13880_1 or QQR13989_1 or QQR14394_1 or QQR15113_1 or QQR15514_1. KEGG R01095; MetaNetX MNXR100003.
- H+ + NADH + beta D-Galactose ⇌ NAD + Dulcose in the cytosol. galactitol:NAD+ 1-oxidoreductase (EC 1.1.1.21, 1.1.1.139), encoded by QQR13880_1 or QQR13989_1 or QQR14394_1 or QQR15113_1 or QQR15514_1.
- H+ + NADH + alpha-D-Galactose ⇌ NAD + Dulcose in the cytosol. galactitol:NAD+ 1-oxidoreductase (EC 1.1.1.21, 1.1.1.139), encoded by QQR13880_1 or QQR13989_1 or QQR14394_1 or QQR15113_1 or QQR15514_1.
- H+ + NADPH + beta D-Galactose ⇌ NADP + Dulcose in the cytosol. galactitol:NADP+ 1-oxidoreductase (EC 1.1.1.21, 1.1.1.139), encoded by QQR13880_1 or QQR13989_1 or QQR14394_1 or QQR15113_1 or QQR15514_1.
- H+ + NADPH + alpha-D-Galactose ⇌ NADP + Dulcose in the cytosol. galactitol:NADP+ 1-oxidoreductase (EC 1.1.1.21, 1.1.1.139), encoded by QQR13880_1 or QQR13989_1 or QQR14394_1 or QQR15113_1 or QQR15514_1.
- NADP + Xylitol ⇌ H+ + NADPH + alpha-D-Xylose in the cytosol. xylitol:NADP+ oxidoreductase (EC 1.1.1.21, 1.1.1.139), encoded by QQR13880_1 or QQR13989_1 or QQR14394_1 or QQR15113_1 or QQR15514_1.
- NADP + Xylitol ⇌ H+ + NADPH + beta-D-Xylose in the cytosol. xylitol:NADP+ oxidoreductase (EC 1.1.1.21, 1.1.1.139), encoded by QQR13880_1 or QQR13989_1 or QQR14394_1 or QQR15113_1 or QQR15514_1.
- NAD + L-Lyxitol ⇌ H+ + NADH + beta-L-Arabinose in the cytosol. L-Arabitol:NAD+ 1-oxidoreductase (EC 1.1.1.21, 1.1.1.139), encoded by QQR13880_1 or QQR13989_1 or QQR14394_1 or QQR15113_1 or QQR15514_1.
- NADP + L-Lyxitol ⇌ H+ + NADPH + beta-L-Arabinose in the cytosol. L-Arabitol:NADP+ 1-oxidoreductase (EC 1.1.1.21, 1.1.1.139), encoded by QQR13880_1 or QQR13989_1 or QQR14394_1 or QQR15113_1 or QQR15514_1.
- NAD + L-Lyxitol ⇌ H+ + NADH + alpha-L-Arabinose in the cytosol. L-Arabitol:NAD+ 1-oxidoreductase (EC 1.1.1.21, 1.1.1.139), encoded by QQR13880_1 or QQR13989_1 or QQR14394_1 or QQR15113_1 or QQR15514_1.
- NADP + L-Lyxitol ⇌ H+ + NADPH + alpha-L-Arabinose in the cytosol. L-Arabitol:NADP+ 1-oxidoreductase (EC 1.1.1.21, 1.1.1.139), encoded by QQR13880_1 or QQR13989_1 or QQR14394_1 or QQR15113_1 or QQR15514_1.
- NADP + (2S)-propane-1,2-diol ⇌ H+ + NADPH + L-Lactaldehyde in the cytosol. Propane-1,2-diol:NAD+ 1-oxidoreductase (EC 1.1.1.21, 1.1.1.139), encoded by QQR13880_1 or QQR13989_1 or QQR14394_1 or QQR15113_1 or QQR15514_1.
- NADP + (R)-1,2-Propanediol ⇌ H+ + NADPH + D-Lactaldehyde in the cytosol. Propane-1,2-diol:NAD+ 1-oxidoreductase (EC 1.1.1.21, 1.1.1.139), encoded by QQR13880_1 or QQR13989_1 or QQR14394_1 or QQR15113_1 or QQR15514_1.

Genes: QQR14039_1, QQR15284_1, QQR13880_1, QQR13989_1, QQR14394_1, QQR15113_1, QQR15514_1

Subsystem: detoxification of reactive carbonyls in chloroplasts